ec3HP (hongzhonglu/Unified_Yeast_GEMs_Database): Autophagy - other
Organism: Saccharomyces cerevisiae S288C
8 reactions and 2 genes.
The model file names no subsystems; reactions are grouped by the subsystem or pathway that their identifiers have in BiGG, VMH, KEGG or MetaCyc, so a group may be only a fragment of its pathway.

- 1-phosphatidyl-1D-myo-inositol (1-16:0, 2-16:1) [vacuolar membrane] + ATP [vacuolar membrane] + 1.73611 prot_P22219 [cytoplasm] + 1.73611 prot_P22543 [cytoplasm] => H+ [vacuolar membrane] + ADP [vacuolar membrane] + 1-phosphatidyl-1D-myo-inositol 3-phosphate (1-16:0, 2-16:1) [vacuolar membrane]. phosphatidylinositol 3-kinase (1-16:0, 2-16:1), vacuolar membrane (No1), encoded by VPS15 [YBR097W] and VPS34 [YLR240W].
- ATP [vacuolar membrane] + 1-phosphatidyl-1D-myo-inositol (1-16:1, 2-16:1) [vacuolar membrane] + 1.73611 prot_P22219 [cytoplasm] + 1.73611 prot_P22543 [cytoplasm] => H+ [vacuolar membrane] + ADP [vacuolar membrane] + 1-phosphatidyl-1D-myo-inositol 3-phosphate (1-16:1, 2-16:1) [vacuolar membrane]. phosphatidylinositol 3-kinase (1-16:1, 2-16:1), vacuolar membrane (No1), encoded by VPS15 [YBR097W] and VPS34 [YLR240W].
- ATP [vacuolar membrane] + 1-phosphatidyl-1D-myo-inositol (1-18:0, 2-16:1) [vacuolar membrane] + 1.73611 prot_P22219 [cytoplasm] + 1.73611 prot_P22543 [cytoplasm] => H+ [vacuolar membrane] + ADP [vacuolar membrane] + 1-phosphatidyl-1D-myo-inositol 3-phosphate (1-18:0, 2-16:1) [vacuolar membrane]. phosphatidylinositol 3-kinase (1-18:0, 2-16:1), vacuolar membrane (No1), encoded by VPS15 [YBR097W] and VPS34 [YLR240W].
- ATP [vacuolar membrane] + 1-phosphatidyl-1D-myo-inositol (1-18:1, 2-16:1) [vacuolar membrane] + 1.73611 prot_P22219 [cytoplasm] + 1.73611 prot_P22543 [cytoplasm] => H+ [vacuolar membrane] + ADP [vacuolar membrane] + 1-phosphatidyl-1D-myo-inositol 3-phosphate (1-18:1, 2-16:1) [vacuolar membrane]. phosphatidylinositol 3-kinase (1-18:1, 2-16:1), vacuolar membrane (No1), encoded by VPS15 [YBR097W] and VPS34 [YLR240W].
- ATP [vacuolar membrane] + 1-phosphatidyl-1D-myo-inositol (1-16:0, 2-18:1) [vacuolar membrane] + 1.73611 prot_P22219 [cytoplasm] + 1.73611 prot_P22543 [cytoplasm] => H+ [vacuolar membrane] + ADP [vacuolar membrane] + 1-phosphatidyl-1D-myo-inositol 3-phosphate (1-16:0, 2-18:1) [vacuolar membrane]. phosphatidylinositol 3-kinase (1-16:0, 2-18:1), vacuolar membrane (No1), encoded by VPS15 [YBR097W] and VPS34 [YLR240W].
- ATP [vacuolar membrane] + 1-phosphatidyl-1D-myo-inositol (1-16:1, 2-18:1) [vacuolar membrane] + 1.73611 prot_P22219 [cytoplasm] + 1.73611 prot_P22543 [cytoplasm] => H+ [vacuolar membrane] + ADP [vacuolar membrane] + 1-phosphatidyl-1D-myo-inositol 3-phosphate (1-16:1, 2-18:1) [vacuolar membrane]. phosphatidylinositol 3-kinase (1-16:1, 2-18:1), vacuolar membrane (No1), encoded by VPS15 [YBR097W] and VPS34 [YLR240W].
- ATP [vacuolar membrane] + 1-phosphatidyl-1D-myo-inositol (1-18:0, 2-18:1) [vacuolar membrane] + 1.73611 prot_P22219 [cytoplasm] + 1.73611 prot_P22543 [cytoplasm] => H+ [vacuolar membrane] + ADP [vacuolar membrane] + 1-phosphatidyl-1D-myo-inositol 3-phosphate (1-18:0, 2-18:1) [vacuolar membrane]. phosphatidylinositol 3-kinase (1-18:0, 2-18:1), vacuolar membrane (No1), encoded by VPS15 [YBR097W] and VPS34 [YLR240W].
- ATP [vacuolar membrane] + 1-phosphatidyl-1D-myo-inositol (1-18:1, 2-18:1) [vacuolar membrane] + 1.73611 prot_P22219 [cytoplasm] + 1.73611 prot_P22543 [cytoplasm] => H+ [vacuolar membrane] + ADP [vacuolar membrane] + 1-phosphatidyl-1D-myo-inositol 3-phosphate (1-18:1, 2-18:1) [vacuolar membrane]. phosphatidylinositol 3-kinase (1-18:1, 2-18:1), vacuolar membrane (No1), encoded by VPS15 [YBR097W] and VPS34 [YLR240W].

Genes: VPS15, VPS34